Alanine, aspartate and glutamate metabolism in Gardnerella vaginalis
Subsystem of 2702.154 (emmamglass/Gardnerella_Pangenome), a genome-scale metabolic model of Gardnerella vaginalis. It holds 9 reactions and 13 genes.
The model file names no subsystems; reactions are grouped by the subsystem or pathway that their identifiers have in BiGG, VMH, KEGG or MetaCyc, so a group may be only a fragment of its pathway.
Identifiers like gvg:HMPREF0421_20588 are KEGG genes, often of other species, which seem to stand in for this genome's matching genes.

1. ARGSS, EC 6.3.4.5
   ATP + L-Aspartate + Citrulline => L-Argininosuccinate + PPi + AMP + 2 H+  (cytosol)
   Genes: gvg:HMPREF0421_20588

2. 2-(Nomega-L-arginino)succinate arginine-lyase (fumarate-forming), EC 4.3.2.1
   L-Argininosuccinate <=> L-Arginine + Fumarate  (cytosol)
   Genes: gvh:HMPREF9231_0962

3. GOGAT, EC 1.4.1.13
   NADP + 2 L-Glutamate <=> NADPH + 2-Oxoglutarate + L-Glutamine + H+  (cytosol)
   Genes: dps:DP0632 or pho:PH0876

4. Glutamate Dehydrogenase 2, EC 1.4.1.3, 1.4.1.4
   H2O + NADP + L-Glutamate <=> NADPH + NH3 + 2-Oxoglutarate + H+  (cytosol)
   Genes: dps:DP0632 or pho:PH0876

5. ALT, EC 2.6.1.2
   2-Oxoglutarate + L-Alanine <=> Pyruvate + L-Glutamate  (cytosol)
   Genes: gvh:HMPREF9231_0108 or gvg:HMPREF0421_20798

6. Glutamate-Ammonia Ligase, EC 6.3.1.2
   ATP + NH3 + L-Glutamate => ADP + Phosphate + L-Glutamine + H+  (cytosol)
   Genes: gvg:HMPREF0421_20521 or gvg:HMPREF0421_20432

7. GLUN, EC 3.5.1.2, 3.5.1.38, 6.3.5.4
   H2O + L-Glutamine => NH3 + L-Glutamate  (cytosol)
   Genes: haxi:HAALTHF_04080n or gvh:HMPREF9231_0806 or gvg:HMPREF0421_20757

8. 2-oxoglutarate-glutamate aminotransferase, EC 2.6.1.1
   2-Oxoglutarate + L-Aspartate <=> L-Glutamate + Oxaloacetate  (cytosol)
   Genes: gvh:HMPREF9231_1230

9. Glucosamine--Fructose-6-Phosphate Aminotransferase (Isomerizing), EC 2.6.1.16
   L-Glutamine + D-fructose-6-phosphate <=> L-Glutamate + D-Glucosamine phosphate  (cytosol)
   Genes: gvh:HMPREF9231_0647

Genes: dps:DP0632, pho:PH0876, haxi:HAALTHF_04080n, gvh:HMPREF9231_0806, gvg:HMPREF0421_20757, gvh:HMPREF9231_0108, gvg:HMPREF0421_20798, gvg:HMPREF0421_20521, gvg:HMPREF0421_20432, gvh:HMPREF9231_1230, gvh:HMPREF9231_0647, gvg:HMPREF0421_20588, gvh:HMPREF9231_0962